AGORA2 Alistipes nov ERR2221210: Arginine and proline metabolism
Organism: Alistipes nov ERR2221210
9 reactions and 8 genes.

reaction | equation | compartment | EC | gene rule | PMID
5-deoxyadenosine nuclosidase | 5-Deoxyadenosine + H2O => 5-deoxyribose + Adenine | cytosol | - | - | -
acetylglutamate kinase | N-acetyl-L-glutamate(2-) + ATP => N-acetyl-L-gamma-glutamyl phosphate(3-) + ADP | cytosol | 2.7.2.8 | ERR2221210.contigs.RAST.CDS.1036 | -
N-acetylornithine carbamoyltransferase | N(2)-acetyl-L-ornithine + Carbamoyl phosphate => N-Acetyl-L-citrulline + phosphate | cytosol | 2.1.3.9 | ERR2221210.contigs.RAST.CDS.1035 | -
acetylornithine transaminase | N(2)-acetyl-L-ornithine + 2-Oxoglutarate <=> 2-acetamido-5-oxopentanoate + L-glutamate | cytosol | 2.6.1.11 | ERR2221210.contigs.RAST.CDS.1034 | -
arginine decarboxylase | L-arginine + H+ => agmatinium(2+) + CO2 | cytosol | 4.1.1.19 | ERR2221210.contigs.RAST.CDS.1993 | -
agmatinase | agmatinium(2+) + H2O => Putrescine + Urea | cytosol | 3.5.3.11 | ERR2221210.contigs.RAST.CDS.1151 | -
L-Erythro-4-Hydroxyglutamate:2-Oxoglutarate Aminotransferase | 2-Oxoglutarate + erythro-4-hydroxy-L-glutamate(1-) => 4-hydroxy-2-oxoglutarate(2-) + L-glutamate | cytosol | 2.6.1.1 | ERR2221210.contigs.RAST.CDS.585 or ERR2221210.contigs.RAST.CDS.1129 | -
L-ProlineNADP+ 5-oxidoreductase | NADP+ + L-proline <=> 1-Pyrroline-5-carboxylate + 2 H+ + NADPH | cytosol | 1.5.1.2 | ERR2221210.contigs.RAST.CDS.1700 | -
L-ProlineNAD+ 5-Oxidoreductase | NAD+ + L-proline => 1-Pyrroline-5-carboxylate + 2 H+ + NADH | cytosol | 1.5.1.2, 1.5.99.8 | ERR2221210.contigs.RAST.CDS.1700 | -

Genes: ERR2221210.contigs.RAST.CDS.1036, ERR2221210.contigs.RAST.CDS.1035, ERR2221210.contigs.RAST.CDS.1034, ERR2221210.contigs.RAST.CDS.1151, ERR2221210.contigs.RAST.CDS.1993, ERR2221210.contigs.RAST.CDS.585, ERR2221210.contigs.RAST.CDS.1129, ERR2221210.contigs.RAST.CDS.1700